AGORA2 Escherichia coli PA40: Tetrahydrobiopterin metabolism
Organism: Escherichia coli PA40
3 reactions and 2 genes.

- 6,7-dihydrobiopterin + H+ + NADH → NAD+ + 5,6,7,8-tetrahydrobiopterin in the cytosol. 6, 7-Dihydropteridine Reductase (EC 1.5.1.34), encoded by BE99_RS21245.
- GTP + H2O → 7,8-dihydroneopterin 3-triphosphate(4-) + Formate + H+ in the cytosol. GTP Cyclohydrolase I (EC 3.5.4.16), encoded by 1005508.3.3339_1.peg.
- 6,7-dihydrobiopterin + H+ + NADPH → NADP+ + 5,6,7,8-tetrahydrobiopterin in the cytosol. NADPH:6, 7-Dihydropteridine Oxidoreductase Ec:1.5.1.34, encoded by BE99_RS21245.